Propanoate metabolism in Streptococcus parasanguinis (strain ATCC 15912 / DSM 6778 / CIP 104372 / LMG 14537)
Subsystem of Path2Models BMID000000140679, a genome-scale metabolic model of Streptococcus parasanguinis (strain ATCC 15912 / DSM 6778 / CIP 104372 / LMG 14537). It holds 6 reactions and 14 genes.
The model assigns no subsystems; reactions are grouped by the KEGG pathway of their KEGG reaction, so a group may be only a fragment of its pathway. Arrows are two-way because the pipeline did not curate directions.

1. Acetyl-CoA:carbon-dioxide ligase (ADP-forming), EC 6.4.1.2
   H(+) + malonyl-CoA(5-) + ADP + phosphate ⇌ acetyl-CoA(4-) + ATP + bicarbonate  (intracellular)
   Genes: accB [HMPREF0833_11950] or HMPREF0833_RS09795 [HMPREF0833_11952] or accD [HMPREF0833_11953] or HMPREF0833_RS09805 [HMPREF0833_11954]
   KEGG R00742

2. ATP:propanoate phosphotransferase, EC 2.7.2.1, 2.7.2.15
   ATP + propionate ⇌ propanoyl phosphate + ADP  (intracellular)
   Genes: HMPREF0833_RS08335 [HMPREF0833_11663]
   KEGG R01353

3. propanoyl-CoA:phosphate propanoyltransferase, EC 2.3.1.8, 2.3.1.n10
   CoA + propanoyl phosphate ⇌ propionyl-CoA(4-) + phosphate  (intracellular)
   Genes: pta [HMPREF0833_10454]
   KEGG R00921

4. propanoyl-CoA:formate C-propanoyltransferase, EC 2.3.1.54
   formate + propionyl-CoA(4-) ⇌ CoA + 2-oxobutanoate  (intracellular)
   Genes: pflB [HMPREF0833_11223] or HMPREF0833_RS08605 [HMPREF0833_11716]
   KEGG R06987

5. 2-Hydroxybutyrate:NAD+ oxidoreductase, EC 1.1.1.27
   H(+) + NADH(2-) + 2-oxobutanoate ⇌ 2-hydroxybutyrate + NAD(+)  (intracellular)
   Genes: HMPREF0833_RS00645 [HMPREF0833_10119] or HMPREF0833_RS02245 [HMPREF0833_10440]
   KEGG R01000

6. Propane-1,3-diol:NAD+ 1-oxidoreductase, EC 1.1.1.1, 1.1.1.202
   H(+) + NADH(2-) + propanal ⇌ propan-1-ol + NAD(+)  (intracellular)
   Genes: MetaCyc_GI5E_1194_MONOMER or MetaCyc_GI5E_1582_MONOMER or MetaCyc_GI5E_1586_MONOMER or MetaCyc_GI5E_2040_MONOMER
   KEGG R02377